Porphyrin metabolism - Myroides sp. JBRI-B21084
KEGG pathway mcla00860
Organism: Myroides sp. JBRI-B21084 (Prokaryotes > Bacteria > Bacteroidota > Myroides)
Genes are placed on KEGG's reference pathway by orthology. The organism may not use every step.
Class: Metabolism > Metabolism of cofactors and vitamins

Heme biosynthesis, plants and bacteria, glutamate => heme (module M00121, complete in this genome)
(1) L-Glutamate => L-Glutamyl-tRNA(Glu). tRNA(Glu) + L-Glutamate + ATP <=> L-Glutamyl-tRNA(Glu) + Diphosphate + AMP (R05578, EC 6.1.1.17). Catalysed by glutamyl-tRNA synthetase: gltX (P3875_09305).
(2) L-Glutamyl-tRNA(Glu) => (S)-4-Amino-5-oxopentanoate. L-Glutamyl-tRNA(Glu) + NADPH + H+ <=> (S)-4-Amino-5-oxopentanoate + tRNA(Glu) + NADP+ (R04109, EC 1.2.1.70). Catalysed by glutamyl-tRNA reductase: hemA (P3875_02885).
(3) (S)-4-Amino-5-oxopentanoate => 5-Aminolevulinate. 5-Aminolevulinate <=> (S)-4-Amino-5-oxopentanoate (R02272, EC 5.4.3.8). Catalysed by glutamate-1-semialdehyde 2,1-aminomutase: hemL (P3875_02990).
(4) 5-Aminolevulinate => Porphobilinogen. 2 5-Aminolevulinate <=> Porphobilinogen + 2 H2O (R00036, EC 4.2.1.24). Catalysed by porphobilinogen synthase: hemB (P3875_02925).
(5) Porphobilinogen => Hydroxymethylbilane. 4 Porphobilinogen + H2O <=> Hydroxymethylbilane + 4 Ammonia (R00084, EC 2.5.1.61). Catalysed by hydroxymethylbilane synthase: hemC (P3875_02890).
(6) Hydroxymethylbilane => Uroporphyrinogen III. Hydroxymethylbilane <=> Uroporphyrinogen III + H2O (R03165, EC 4.2.1.75). Catalysed by uroporphyrinogen-III synthase: P3875_02895, P3875_11120.
(7) Uroporphyrinogen III => Coproporphyrinogen III. Uroporphyrinogen III <=> Coproporphyrinogen III + 4 CO2 (R03197, EC 4.1.1.37). Catalysed by uroporphyrinogen decarboxylase: hemE (P3875_02900).
(8) Coproporphyrinogen III => Protoporphyrinogen IX. Coproporphyrinogen III + Oxygen <=> Protoporphyrinogen IX + 2 CO2 + 2 H2O (R03220, EC 1.3.3.3). Catalysed by coproporphyrinogen III oxidase: hemF (P3875_02915). Alternatively: Coproporphyrinogen III + 2 S-Adenosyl-L-methionine <=> Protoporphyrinogen IX + 2 CO2 + 2 L-Methionine + 2 5'-Deoxyadenosine (R06895, EC 1.3.98.3). Catalysed by oxygen-independent coproporphyrinogen III oxidase: hemN (P3875_07890).
(9) Protoporphyrinogen IX => Protoporphyrin. Protoporphyrinogen IX + 3 Acceptor <=> Protoporphyrin + 3 Reduced acceptor (R12605, EC 1.3.99.-). Catalysed by protoporphyrinogen IX oxidase: P3875_02870.
(10) Protoporphyrin => Heme. Protoporphyrin + Fe2+ <=> Heme + 2 H+ (R00310, EC 4.98.1.1). Catalysed by protoporphyrin/coproporphyrin ferrochelatase: hemH (P3875_02875).

Further reactions
- Cob(II)yrinate a,c diamide => Adenosyl cobyrinate a,c diamide. 2 ATP + 2 Cob(II)yrinate a,c diamide + [Reduced NADPH---hemoprotein reductase] <=> 2 Triphosphate + 2 Adenosyl cobyrinate a,c diamide + [Oxidized NADPH---hemoprotein reductase] (R12184, EC 2.5.1.17). Catalysed by cob(I)alamin adenosyltransferase: P3875_06045.
- Coproporphyrin III => Fe-coproporphyrin III. Fe-coproporphyrin III + 2 H+ <=> Coproporphyrin III + Fe2+ (R11329, EC 4.99.1.9). Catalysed by protoporphyrin/coproporphyrin ferrochelatase: hemH.
- Cob(I)yrinate a,c diamide => Adenosyl cobyrinate a,c diamide. Cob(I)yrinate a,c diamide + ATP <=> Adenosyl cobyrinate a,c diamide + Triphosphate (R05220, EC 2.5.1.17). Catalysed by cob(I)alamin adenosyltransferase: P3875_06045.
- Uroporphyrinogen I => Coproporphyrinogen I. Uroporphyrinogen I <=> Coproporphyrinogen I + 4 CO2 (R04972, EC 4.1.1.37). Catalysed by uroporphyrinogen decarboxylase: hemE.
- Heme => Heme O. Heme + H2O + trans,trans-Farnesyl diphosphate <=> Heme O + Diphosphate (R07411, EC 2.5.1.141). Catalysed by heme o synthase: cyoE (P3875_03805).
- Heme O => Heme A. Heme O + H2O + 2 Acceptor <=> Heme A + 2 Reduced acceptor (R07412, EC 1.17.99.9). Catalysed by heme a synthase: P3875_07485.
- Cob(I)alamin => Cobamide coenzyme. ATP + Cob(I)alamin <=> Triphosphate + Cobamide coenzyme (R01492, EC 2.5.1.17). Catalysed by cob(I)alamin adenosyltransferase: P3875_06045.
- Cobinamide => Adenosyl cobinamide. ATP + Cobinamide <=> Triphosphate + Adenosyl cobinamide (R07268, EC 2.5.1.17). Catalysed by cob(I)alamin adenosyltransferase: P3875_06045.

Modules complete in this genome
- Heme biosynthesis, plants and bacteria, glutamate => heme (M00121)
